One subsystem of Path2Models BMID000000141788, a genome-scale metabolic model of Mycoplasma agalactiae: 5 reactions and 7 genes.
The model assigns no subsystems; reactions are grouped by the KEGG pathway of their KEGG reaction, so a group may be only a fragment of its pathway. Arrows are two-way because the pipeline did not curate directions.

- D-xylulose 5-phosphate(2-) <=> D-ribulose 5-phosphate(2-) in the intracellular. D-Ribulose-5-phosphate 3-epimerase (EC 5.1.3.1), encoded by MAGa2140 or MetaCyc_GC0J_215_MONOMER.
- H(+) + diphosphate(3-) + UDP-D-glucose(2-) <=> H(+) + UTP (3-) + alpha-D-glucose 1-phosphate(2-) in the intracellular. UTP:alpha-D-glucose-1-phosphate uridylyltransferase (EC 2.7.7.9), encoded by MAGa4810 or MetaCyc_GC0J_482_MONOMER.
- D-xylulose 5-phosphate(2-) <=> L-ribulose 5-phosphate(2-) in the intracellular. L-ribulose-5-phosphate 4-epimerase (EC 5.1.3.4), encoded by MAGa7290.
- L-xylulose 5-phosphate(2-) <=> L-ribulose 5-phosphate(2-) in the intracellular. L-ribulose-5-phosphate 3-epimerase (EC 5.-.-.-, 5.1.3.1, 5.1.3.22), encoded by MetaCyc_GC0J_731_MONOMER.
- H(+) + 3-dehydro-L-gulonate 6-phosphate <=> L-xylulose 5-phosphate(2-) + CO(2) in the intracellular. 3-dehydro-L-gulonate-6-phosphate carboxy-lyase (EC 4.1.1.85), encoded by MAGa7310.

Subsystem: Pentose and glucuronate interconversions